A KEGG organism pathway
Organism: Geobacter sp. FeAm09 (Prokaryotes > Bacteria > Thermodesulfobacteriota > Geobacter)
Derived from the reference map by orthology, which does not show that the pathway is active here.

Reaction sequence 1:
1. D-Fructose 6-phosphate + D-Glyceraldehyde 3-phosphate <=> D-Erythrose 4-phosphate + D-Xylulose 5-phosphate (R01067, EC 2.2.1.1). Catalysed by transketolase: tkt (FO488_14055).
2. D-Erythrose 4-phosphate + D-Fructose 6-phosphate <=> Sedoheptulose 7-phosphate + D-Glyceraldehyde 3-phosphate. Sedoheptulose 7-phosphate + D-Glyceraldehyde 3-phosphate <=> D-Erythrose 4-phosphate + D-Fructose 6-phosphate (R08575, EC 2.2.1.2). Catalysed by transaldolase: fsa (FO488_18925).
3. Sedoheptulose 7-phosphate + D-Glyceraldehyde 3-phosphate <=> D-Ribose 5-phosphate + D-Xylulose 5-phosphate (R01641, EC 2.2.1.1). Catalysed by transketolase: tkt.
4. D-Xylulose 5-phosphate <=> D-Ribulose 5-phosphate. D-Ribulose 5-phosphate <=> D-Xylulose 5-phosphate (R01529, EC 5.1.3.1). Catalysed by ribulose-phosphate 3-epimerase: FO488_01385.
5. D-Ribulose 5-phosphate <=> D-Ribose 5-phosphate. D-Ribose 5-phosphate <=> D-Ribulose 5-phosphate (R01056, EC 5.3.1.6). Catalysed by ribose 5-phosphate isomerase B: rpiB (FO488_09160).

Reaction sequence 2 (genes listed for only part of it):
1. beta-D-Glucose 6-phosphate => D-Glucono-1,5-lactone 6-phosphate. Reaction R02736 or R10907. No gene is listed for this step.
2. D-Glucono-1,5-lactone 6-phosphate => 6-Phospho-D-gluconate. Reaction R02035. No gene is listed for this step.
3. 6-Phospho-D-gluconate => D-Ribulose 5-phosphate. Reaction R01528 or R10221. No gene is listed for this step.
4. D-Ribulose 5-phosphate <=> D-Xylulose 5-phosphate. Reaction R01529 (FO488_01385), as in step 4 of reaction sequence 1.
5. From the product of step 3: D-Ribulose 5-phosphate <=> D-Ribose 5-phosphate. Reaction R01056 (rpiB), as in step 5 of reaction sequence 1.
6. D-Ribose 5-phosphate + D-Xylulose 5-phosphate <=> Sedoheptulose 7-phosphate + D-Glyceraldehyde 3-phosphate. Reaction R01641 (tkt), as in step 3 of reaction sequence 1.
7. Sedoheptulose 7-phosphate + D-Glyceraldehyde 3-phosphate <=> D-Erythrose 4-phosphate + D-Fructose 6-phosphate. Reaction R08575 (fsa), as in step 2 of reaction sequence 1.
8. D-Erythrose 4-phosphate + D-Xylulose 5-phosphate <=> D-Fructose 6-phosphate + D-Glyceraldehyde 3-phosphate. Reaction R01067 (tkt), as in step 1 of reaction sequence 1.
9. D-Fructose 6-phosphate <=> alpha-D-Glucose 6-phosphate. alpha-D-Glucose 6-phosphate <=> D-Fructose 6-phosphate (R13199, EC 5.3.1.9). Catalysed by glucose-6-phosphate isomerase: FO488_08420.
10. alpha-D-Glucose 6-phosphate <=> beta-D-Glucose 6-phosphate (R02739, EC 5.3.1.9). Catalysed by glucose-6-phosphate isomerase: FO488_08420.

Reaction sequence 3 (genes listed for only part of it):
1. D-Ribulose 5-phosphate + Formaldehyde <=> D-arabino-Hex-3-ulose 6-phosphate. Reaction R05338. No gene is listed for this step.
2. D-arabino-Hex-3-ulose 6-phosphate <=> D-Fructose 6-phosphate. Reaction R05339. No gene is listed for this step.
3. D-Fructose 6-phosphate => D-Fructose 1,6-bisphosphate. ATP + D-Fructose 6-phosphate <=> ADP + D-Fructose 1,6-bisphosphate (R00756, EC 2.7.1.11). Catalysed by 6-phosphofructokinase 1: pfkA (FO488_07895); ATP-dependent phosphofructokinase / diphosphate-dependent phosphofructokinase: FO488_06375, FO488_07450.
4. D-Fructose 1,6-bisphosphate <=> D-Glyceraldehyde 3-phosphate. D-Fructose 1,6-bisphosphate <=> Glycerone phosphate + D-Glyceraldehyde 3-phosphate (R01068, EC 4.1.2.13). Catalysed by fructose-bisphosphate aldolase, class II: FO488_02090.

Further reactions:
- D-Ribose 5-phosphate <=> 5-Phospho-alpha-D-ribose 1-diphosphate. ATP + D-Ribose 5-phosphate <=> AMP + 5-Phospho-alpha-D-ribose 1-diphosphate (R01049, EC 2.7.6.1). Catalysed by ribose-phosphate pyrophosphokinase: FO488_07510.
- D-Glyceraldehyde => D-Glycerate. D-Glyceraldehyde + H2O + Oxidized ferredoxin <=> D-Glycerate + H+ + Reduced ferredoxin (R08571, EC 1.2.7.5). Catalysed by aldehyde:ferredoxin oxidoreductase: FO488_12215.
- D-Glyceraldehyde 3-phosphate => 3-Phospho-D-glycerate. D-Glyceraldehyde 3-phosphate + NADP+ + H2O <=> 3-Phospho-D-glycerate + NADPH + H+ (R01058, EC 1.2.1.9). Catalysed by glyceraldehyde-3-phosphate dehydrogenase (NADP+): FO488_11565.
- D-Fructose 6-phosphate <=> D-Fructose 1,6-bisphosphate. Diphosphate + D-Fructose 6-phosphate <=> Orthophosphate + D-Fructose 1,6-bisphosphate (R00764, EC 2.7.1.90). Catalysed by ATP-dependent phosphofructokinase / diphosphate-dependent phosphofructokinase: FO488_06375, FO488_07450.
- D-Fructose 1,6-bisphosphate => D-Fructose 6-phosphate. D-Fructose 1,6-bisphosphate + H2O <=> D-Fructose 6-phosphate + Orthophosphate (R00762, EC 3.1.3.11). Catalysed by fructose-1,6-bisphosphatase I: FO488_08905.
- alpha-D-Glucose 6-phosphate <=> beta-D-Fructose 6-phosphate (R02740, EC 5.3.1.9). Catalysed by glucose-6-phosphate isomerase: FO488_08420.
- D-Glycerate => 2-Phospho-D-glycerate. D-Glycerate + ATP <=> 2-Phospho-D-glycerate + ADP (R08572, EC 2.7.1.165). Catalysed by glycerate 2-kinase: FO488_06015.

The pathway described above: Pentose phosphate pathway - Geobacter sp. FeAm09
KEGG pathway gef00030
Class: Metabolism > Carbohydrate metabolism

Modules complete in this genome:
- PRPP biosynthesis, ribose-5P => PRPP (M00005)
- Pentose phosphate pathway, non-oxidative phase, fructose-6P => ribose-5P (M00007)
